A KEGG organism pathway
Organism: Aeromonas oralensis (Prokaryotes > Bacteria > other Gammaproteobacteria > Aeromonas)
The steps and any description are KEGG's general ones. This genome's genes are matched to them by orthology.
Only part of this genome's gene assignments is listed here. (part 1 of 2)

## Reaction sequence 1 (genes listed for only part of it)
1. L-Glutamate <=> L-Glutamyl-tRNA(Glu). tRNA(Glu) + L-Glutamate + ATP <=> L-Glutamyl-tRNA(Glu) + Diphosphate + AMP (R05578, EC 6.1.1.17). Catalysed by glutamyl-tRNA synthetase: gltX (ACPDZI_17685).
2. L-Glutamyl-tRNA(Glu) <=> (S)-4-Amino-5-oxopentanoate. L-Glutamyl-tRNA(Glu) + NADPH + H+ <=> (S)-4-Amino-5-oxopentanoate + tRNA(Glu) + NADP+ (R04109, EC 1.2.1.70). Catalysed by glutamyl-tRNA reductase: hemA (ACPDZI_16160).
3. (S)-4-Amino-5-oxopentanoate <=> 5-Aminolevulinate. Reaction R02272.
4. 5-Aminolevulinate <=> Porphobilinogen. 2 5-Aminolevulinate <=> Porphobilinogen + 2 H2O (R00036, EC 4.2.1.24). Catalysed by porphobilinogen synthase: hemB (ACPDZI_22890).
5. Porphobilinogen <=> Hydroxymethylbilane. 4 Porphobilinogen + H2O <=> Hydroxymethylbilane + 4 Ammonia (R00084, EC 2.5.1.61). Catalysed by hydroxymethylbilane synthase: hemC (ACPDZI_01715).
6. Hydroxymethylbilane <=> Uroporphyrinogen III. Reaction R03165.
7. Uroporphyrinogen III <=> Coproporphyrinogen III. Uroporphyrinogen III <=> Coproporphyrinogen III + 4 CO2 (R03197, EC 4.1.1.37). Catalysed by uroporphyrinogen decarboxylase: hemE (ACPDZI_03645).
8. Coproporphyrinogen III <=> Protoporphyrinogen IX. Coproporphyrinogen III + Oxygen <=> Protoporphyrinogen IX + 2 CO2 + 2 H2O (R03220, EC 1.3.3.3). Catalysed by coproporphyrinogen III oxidase: hemF (ACPDZI_00625). Alternatively: Coproporphyrinogen III + 2 S-Adenosyl-L-methionine <=> Protoporphyrinogen IX + 2 CO2 + 2 L-Methionine + 2 5'-Deoxyadenosine (R06895, EC 1.3.98.3). Catalysed by oxygen-independent coproporphyrinogen III oxidase: hemN (ACPDZI_00660).
9. Protoporphyrinogen IX <=> Protoporphyrin. Protoporphyrinogen IX + 3 Quinone <=> Protoporphyrin + 3 Hydroquinone (R09489, EC 1.3.5.3). Catalysed by menaquinone-dependent protoporphyrinogen oxidase: hemG (ACPDZI_23200).
10. Protoporphyrin <=> Heme. Protoporphyrin + Fe2+ <=> Heme + 2 H+ (R00310, EC 4.98.1.1). Catalysed by protoporphyrin/coproporphyrin ferrochelatase: hemH (ACPDZI_12545).

## Reaction sequence 2 (genes listed for only part of it)
1. Pyruvate <=> (S)-2-Acetolactate. (S)-2-Acetolactate + CO2 <=> 2 Pyruvate (R00226, EC 2.2.1.6). Catalysed by acetolactate synthase I/III small subunit: ilvN (ACPDZI_04250); acetolactate synthase II small subunit: ilvM (ACPDZI_21890).
2. (S)-2-Acetolactate <=> 3-Hydroxy-3-methyl-2-oxobutanoic acid (R05071, EC 1.1.1.86). Catalysed by ketol-acid reductoisomerase: ilvC (ACPDZI_00045).
3. 3-Hydroxy-3-methyl-2-oxobutanoic acid <=> (R)-2,3-Dihydroxy-3-methylbutanoate. (R)-2,3-Dihydroxy-3-methylbutanoate + NADP+ <=> 3-Hydroxy-3-methyl-2-oxobutanoic acid + NADPH + H+ (R04440, EC 1.1.1.86). Catalysed by ketol-acid reductoisomerase: ilvC.
- Alternative to steps 2-3: (S)-2-Acetolactate => (R)-2,3-Dihydroxy-3-methylbutanoate. (R)-2,3-Dihydroxy-3-methylbutanoate + NADP+ <=> (S)-2-Acetolactate + NADPH + H+ (R04439, EC 1.1.1.86). Catalysed by ketol-acid reductoisomerase: ilvC.
4. (R)-2,3-Dihydroxy-3-methylbutanoate <=> 3-Methyl-2-oxobutanoic acid. (R)-2,3-Dihydroxy-3-methylbutanoate <=> 3-Methyl-2-oxobutanoic acid + H2O (R04441, EC 4.2.1.9). Catalysed by dihydroxy-acid dehydratase: ilvD (ACPDZI_21880).
5. 3-Methyl-2-oxobutanoic acid <=> L-Valine. Reaction R01214.
6. New starting compound: 2-Oxobutanoate <=> (S)-2-Aceto-2-hydroxybutanoate. Pyruvate + 2-Oxobutanoate <=> (S)-2-Aceto-2-hydroxybutanoate + CO2 (R08648, EC 2.2.1.6). Catalysed by acetolactate synthase I/III small subunit: ilvN; acetolactate synthase II small subunit: ilvM.
7. (S)-2-Aceto-2-hydroxybutanoate <=> (R)-3-Hydroxy-3-methyl-2-oxopentanoate (R05069, EC 1.1.1.86). Catalysed by ketol-acid reductoisomerase: ilvC.
8. (R)-3-Hydroxy-3-methyl-2-oxopentanoate <=> (R)-2,3-Dihydroxy-3-methylpentanoate. (R)-2,3-Dihydroxy-3-methylpentanoate + NADP+ <=> (R)-3-Hydroxy-3-methyl-2-oxopentanoate + NADPH + H+ (R05068, EC 1.1.1.86). Catalysed by ketol-acid reductoisomerase: ilvC.
9. (R)-2,3-Dihydroxy-3-methylpentanoate <=> (S)-3-Methyl-2-oxopentanoic acid. (R)-2,3-Dihydroxy-3-methylpentanoate <=> (S)-3-Methyl-2-oxopentanoic acid + H2O (R05070, EC 4.2.1.9). Catalysed by dihydroxy-acid dehydratase: ilvD.
10. (S)-3-Methyl-2-oxopentanoic acid <=> L-Isoleucine. Reaction R02199.

## Reaction sequence 3 (genes listed for only part of it)
1. Phosphoenolpyruvate + D-Erythrose 4-phosphate <=> 2-Dehydro-3-deoxy-D-arabino-heptonate 7-phosphate. Reaction R01826.
2. 2-Dehydro-3-deoxy-D-arabino-heptonate 7-phosphate <=> 3-Dehydroquinate. 2-Dehydro-3-deoxy-D-arabino-heptonate 7-phosphate <=> 3-Dehydroquinate + Orthophosphate (R03083, EC 4.2.3.4). Catalysed by 3-dehydroquinate synthase: aroB (ACPDZI_16355).
3. 3-Dehydroquinate <=> 3-Dehydroshikimate. 3-Dehydroquinate <=> 3-Dehydroshikimate + H2O (R03084, EC 4.2.1.10). Catalysed by 3-dehydroquinate dehydratase II: aroQ (ACPDZI_17180).
4. 3-Dehydroshikimate <=> Shikimate. Shikimate + NADP+ <=> 3-Dehydroshikimate + NADPH + H+ (R02413, EC 1.1.1.25). Catalysed by shikimate dehydrogenase: aroE (ACPDZI_00630).
5. Shikimate <=> Shikimate 3-phosphate. ATP + Shikimate <=> ADP + Shikimate 3-phosphate (R02412, EC 2.7.1.71). Catalysed by shikimate kinase: aroK (ACPDZI_16360).
6. Shikimate 3-phosphate <=> 5-O-(1-Carboxyvinyl)-3-phosphoshikimate. Phosphoenolpyruvate + Shikimate 3-phosphate <=> Orthophosphate + 5-O-(1-Carboxyvinyl)-3-phosphoshikimate (R03460, EC 2.5.1.19). Catalysed by 3-phosphoshikimate 1-carboxyvinyltransferase: aroA (ACPDZI_12390).
7. 5-O-(1-Carboxyvinyl)-3-phosphoshikimate <=> Chorismate. 5-O-(1-Carboxyvinyl)-3-phosphoshikimate <=> Chorismate + Orthophosphate (R01714, EC 4.2.3.5). Catalysed by chorismate synthase: aroC (ACPDZI_11590).

## Reaction sequence 4
1. Acetyl-CoA + Oxaloacetate <=> Citrate. Citrate + CoA <=> Acetyl-CoA + H2O + Oxaloacetate (R00351, EC 2.3.3.5). Catalysed by 2-methylcitrate synthase: prpC (ACPDZI_11055).
2. Citrate <=> cis-Aconitate. Citrate <=> cis-Aconitate + H2O (R01325, EC 4.2.1.3). Catalysed by aconitate hydratase 2 / 2-methylisocitrate dehydratase: acnB (ACPDZI_19875).
3. cis-Aconitate <=> Isocitrate. Isocitrate <=> cis-Aconitate + H2O (R01900, EC 4.2.1.3). Catalysed by aconitate hydratase 2 / 2-methylisocitrate dehydratase: acnB.
4. Isocitrate <=> Glyoxylate. Isocitrate <=> Succinate + Glyoxylate (R00479, EC 4.1.3.1). Catalysed by isocitrate/methylisocitrate lyase: aceA (ACPDZI_07670).
5. Acetyl-CoA + Glyoxylate <=> (S)-Malate. (S)-Malate + CoA <=> Acetyl-CoA + H2O + Glyoxylate (R00472, EC 2.3.3.9). Catalysed by malate synthase: aceB (ACPDZI_07675).
6. (S)-Malate <=> Oxaloacetate. (S)-Malate + NAD+ <=> Oxaloacetate + NADH + H+ (R00342, EC 1.1.1.37). Catalysed by malate dehydrogenase: mdh (ACPDZI_02710).

## Reaction sequence 5
1. 3-Methyl-2-oxobutanoic acid + Acetyl-CoA <=> alpha-Isopropylmalate. alpha-Isopropylmalate + CoA <=> Acetyl-CoA + 3-Methyl-2-oxobutanoic acid + H2O (R01213, EC 2.3.3.13). Catalysed by 2-isopropylmalate synthase: leuA (ACPDZI_04220), leuA (ACPDZI_14045).
2. alpha-Isopropylmalate <=> (2R,3S)-3-Isopropylmalate. alpha-Isopropylmalate <=> 2-Isopropylmaleate + H2O (R03968, EC 4.2.1.33). Catalysed by 3-isopropylmalate/(R)-2-methylmalate dehydratase large subunit: leuC (ACPDZI_04205); 3-isopropylmalate/(R)-2-methylmalate dehydratase small subunit: leuD (ACPDZI_04200). Then: (2R,3S)-3-Isopropylmalate <=> 2-Isopropylmaleate + H2O (R04001, EC 4.2.1.33). Catalysed by 3-isopropylmalate/(R)-2-methylmalate dehydratase large subunit: leuC; 3-isopropylmalate/(R)-2-methylmalate dehydratase small subunit: leuD.
3. (2R,3S)-3-Isopropylmalate => 4-Methyl-2-oxopentanoate. (2R,3S)-3-Isopropylmalate + NAD+ <=> (2S)-2-Isopropyl-3-oxosuccinate + NADH + H+ (R04426, EC 1.1.1.85). Catalysed by 3-isopropylmalate dehydrogenase: leuB (ACPDZI_04210). Then: 4-Methyl-2-oxopentanoate + CO2 <=> (2S)-2-Isopropyl-3-oxosuccinate (R01652). Non-enzymatic.

## Reaction sequence 6 (genes listed for only part of it)
1. Chorismate <=> Anthranilate. Chorismate + Ammonia <=> Anthranilate + Pyruvate + H2O (R00985, EC 4.1.3.27). Catalysed by anthranilate synthase component II: ACPDZI_23525. Alternatively: Chorismate + L-Glutamine <=> Anthranilate + Pyruvate + L-Glutamate (R00986, EC 4.1.3.27). Catalysed by anthranilate synthase component II: ACPDZI_23525.
2. Anthranilate <=> N-(5-Phospho-D-ribosyl)anthranilate. Reaction R01073.
3. N-(5-Phospho-D-ribosyl)anthranilate <=> 1-(2-Carboxyphenylamino)-1-deoxy-D-ribulose 5-phosphate. Reaction R03509.
4. 1-(2-Carboxyphenylamino)-1-deoxy-D-ribulose 5-phosphate <=> Indoleglycerol phosphate. Reaction R03508.
5. Indoleglycerol phosphate <=> L-Tryptophan. L-Serine + Indoleglycerol phosphate <=> L-Tryptophan + D-Glyceraldehyde 3-phosphate + H2O (R02722, EC 4.2.1.20). Catalysed by tryptophan synthase alpha chain: trpA (ACPDZI_14955).

## Reaction sequence 7
1. Chorismate <=> Prephenate (R01715, EC 5.4.99.5). Catalysed by chorismate mutase / prephenate dehydratase: pheA (ACPDZI_05185); chorismate mutase / prephenate dehydrogenase: tyrA (ACPDZI_08250).
2. Prephenate <=> Phenylpyruvate. Prephenate <=> Phenylpyruvate + H2O + CO2 (R01373, EC 4.2.1.51). Catalysed by chorismate mutase / prephenate dehydratase: pheA.
3. Phenylpyruvate <=> L-Phenylalanine. L-Phenylalanine + 2-Oxoglutarate <=> Phenylpyruvate + L-Glutamate (R00694, EC 2.6.1.9). Catalysed by histidinol-phosphate aminotransferase: hisC (ACPDZI_10715).

## Reaction sequence 8 (genes listed for only part of it)
1. D-Glucose 1-phosphate <=> dTDP-glucose. Reaction R02328.
2. dTDP-glucose <=> dTDP-4-oxo-6-deoxy-D-glucose. dTDP-glucose <=> dTDP-4-oxo-6-deoxy-D-glucose + H2O (R06513, EC 4.2.1.46). Catalysed by dTDP-glucose 4,6-dehydratase: rfbB (ACPDZI_14860).
3. dTDP-4-oxo-6-deoxy-D-glucose <=> dTDP-4-dehydro-beta-L-rhamnose (R06514, EC 5.1.3.13). Catalysed by dTDP-4-dehydrorhamnose 3,5-epimerase: rfbC (ACPDZI_14850).
4. dTDP-4-dehydro-beta-L-rhamnose <=> dTDP-L-rhamnose. dTDP-L-rhamnose + NADP+ <=> dTDP-4-dehydro-beta-L-rhamnose + NADPH + H+ (R02777, EC 1.1.1.133). Catalysed by dTDP-4-dehydrorhamnose reductase: rfbD (ACPDZI_14785).

## Reaction sequence 9
1. L-Serine <=> O-Acetyl-L-serine. L-Serine + Acetyl-CoA <=> O-Acetyl-L-serine + CoA (R00586, EC 2.3.1.30). Catalysed by serine O-acetyltransferase: cysE (ACPDZI_00235).
2. O-Acetyl-L-serine + Hydrogen sulfide <=> L-Cysteine. O-Acetyl-L-serine + Hydrogen sulfide <=> L-Cysteine + Acetate (R00897, EC 2.5.1.47). Catalysed by cysteine synthase: cysK (ACPDZI_15570).

## Reaction sequence 10 (genes listed for only part of it)
1. 5-Phospho-alpha-D-ribose 1-diphosphate <=> 1-(5-Phospho-D-ribosyl)-ATP. 1-(5-Phospho-D-ribosyl)-ATP + Diphosphate <=> ATP + 5-Phospho-alpha-D-ribose 1-diphosphate (R01071, EC 2.4.2.17). Catalysed by ATP phosphoribosyltransferase: hisG (ACPDZI_10725).
2. 1-(5-Phospho-D-ribosyl)-ATP <=> Phosphoribosyl-AMP. 1-(5-Phospho-D-ribosyl)-ATP + H2O <=> Phosphoribosyl-AMP + Diphosphate (R04035, EC 3.6.1.31). Catalysed by phosphoribosyl-AMP cyclohydrolase / phosphoribosyl-ATP pyrophosphohydrolase: hisIE (ACPDZI_10675).
3. Phosphoribosyl-AMP <=> 5-(5-Phospho-D-ribosylaminoformimino)-1-(5-phosphoribosyl)-imidazole-4-carboxamide. Phosphoribosyl-AMP + H2O <=> 5-(5-Phospho-D-ribosylaminoformimino)-1-(5-phosphoribosyl)-imidazole-4-carboxamide (R04037, EC 3.5.4.19). Catalysed by phosphoribosyl-AMP cyclohydrolase / phosphoribosyl-ATP pyrophosphohydrolase: hisIE.
4. 5-(5-Phospho-D-ribosylaminoformimino)-1-(5-phosphoribosyl)-imidazole-4-carboxamide <=> N-(5'-Phospho-D-1'-ribulosylformimino)-5-amino-1-(5''-phospho-D-ribosyl)-4-imidazolecarboxamide (R04640, EC 5.3.1.16). Catalysed by phosphoribosylformimino-5-aminoimidazole carboxamide ribotide isomerase: hisA (ACPDZI_10700).
5. N-(5'-Phospho-D-1'-ribulosylformimino)-5-amino-1-(5''-phospho-D-ribosyl)-4-imidazolecarboxamide <=> D-erythro-1-(Imidazol-4-yl)glycerol 3-phosphate. N-(5'-Phospho-D-1'-ribulosylformimino)-5-amino-1-(5''-phospho-D-ribosyl)-4-imidazolecarboxamide + L-Glutamine <=> D-erythro-1-(Imidazol-4-yl)glycerol 3-phosphate + 1-(5'-Phosphoribosyl)-5-amino-4-imidazolecarboxamide + L-Glutamate (R04558, EC 4.3.2.10). Catalysed by imidazole glycerol-phosphate synthase subunit HisF: hisF (ACPDZI_10680); imidazole glycerol-phosphate synthase subunit HisH: hisH (ACPDZI_10705).
6. D-erythro-1-(Imidazol-4-yl)glycerol 3-phosphate <=> 3-(Imidazol-4-yl)-2-oxopropyl phosphate. D-erythro-1-(Imidazol-4-yl)glycerol 3-phosphate <=> 3-(Imidazol-4-yl)-2-oxopropyl phosphate + H2O (R03457, EC 4.2.1.19). Catalysed by imidazoleglycerol-phosphate dehydratase / histidinol-phosphatase: hisB (ACPDZI_10710).
7. 3-(Imidazol-4-yl)-2-oxopropyl phosphate <=> L-Histidinol phosphate. L-Histidinol phosphate + 2-Oxoglutarate <=> 3-(Imidazol-4-yl)-2-oxopropyl phosphate + L-Glutamate (R03243, EC 2.6.1.9). Catalysed by histidinol-phosphate aminotransferase: hisC.
8. L-Histidinol phosphate <=> L-Histidinol. L-Histidinol phosphate + H2O <=> L-Histidinol + Orthophosphate (R03013, EC 3.1.3.15). Catalysed by imidazoleglycerol-phosphate dehydratase / histidinol-phosphatase: hisB.
9. L-Histidinol <=> L-Histidinal. Reaction R03012.
10. L-Histidinal <=> L-Histidine. Reaction R01163.

## Reaction sequence 11 (genes listed for only part of it)
1. L-Aspartate <=> 4-Phospho-L-aspartate. ATP + L-Aspartate <=> ADP + 4-Phospho-L-aspartate (R00480, EC 2.7.2.4). Catalysed by aspartate kinase: ACPDZI_19165; bifunctional aspartokinase / homoserine dehydrogenase 1: thrA (ACPDZI_15470).
2. 4-Phospho-L-aspartate <=> L-Aspartate 4-semialdehyde. Reaction R02291.
3. L-Aspartate 4-semialdehyde <=> (2S,4S)-4-Hydroxy-2,3,4,5-tetrahydrodipicolinate. L-Aspartate 4-semialdehyde + Pyruvate <=> (2S,4S)-4-Hydroxy-2,3,4,5-tetrahydrodipicolinate + H2O (R10147, EC 4.3.3.7). Catalysed by 4-hydroxy-tetrahydrodipicolinate synthase: dapA (ACPDZI_04285), dapA (ACPDZI_19615).
4. (2S,4S)-4-Hydroxy-2,3,4,5-tetrahydrodipicolinate <=> 2,3,4,5-Tetrahydrodipicolinate. 2,3,4,5-Tetrahydrodipicolinate + NAD+ + H2O <=> (2S,4S)-4-Hydroxy-2,3,4,5-tetrahydrodipicolinate + NADH + H+ (R04198, EC 1.17.1.8). Catalysed by 4-hydroxy-tetrahydrodipicolinate reductase: dapB (ACPDZI_14060). Alternatively: 2,3,4,5-Tetrahydrodipicolinate + NADP+ + H2O <=> (2S,4S)-4-Hydroxy-2,3,4,5-tetrahydrodipicolinate + NADPH + H+ (R04199, EC 1.17.1.8). Catalysed by 4-hydroxy-tetrahydrodipicolinate reductase: dapB.
5. 2,3,4,5-Tetrahydrodipicolinate <=> LL-2,6-Diaminoheptanedioate. Reaction R07613.
6. LL-2,6-Diaminoheptanedioate <=> meso-2,6-Diaminoheptanedioate (R02735, EC 5.1.1.7). Catalysed by diaminopimelate epimerase: dapF (ACPDZI_01745).
7. meso-2,6-Diaminoheptanedioate <=> L-Lysine. meso-2,6-Diaminoheptanedioate <=> L-Lysine + CO2 (R00451, EC 4.1.1.20). Catalysed by diaminopimelate decarboxylase: lysA (ACPDZI_01740).

## Reaction sequence 12 (genes listed for only part of it)
1. D-Glyceraldehyde 3-phosphate + Pyruvate <=> 1-Deoxy-D-xylulose 5-phosphate. Reaction R05636.
2. 1-Deoxy-D-xylulose 5-phosphate <=> 2-C-Methyl-D-erythritol 4-phosphate. 2-C-Methyl-D-erythritol 4-phosphate + NADP+ <=> 1-Deoxy-D-xylulose 5-phosphate + NADPH + H+ (R05688, EC 1.1.1.267). Catalysed by 1-deoxy-D-xylulose-5-phosphate reductoisomerase: ispC (ACPDZI_05655).
3. 2-C-Methyl-D-erythritol 4-phosphate <=> 4-(Cytidine 5'-diphospho)-2-C-methyl-D-erythritol. Reaction R05633.
4. 4-(Cytidine 5'-diphospho)-2-C-methyl-D-erythritol <=> 2-Phospho-4-(cytidine 5'-diphospho)-2-C-methyl-D-erythritol. 4-(Cytidine 5'-diphospho)-2-C-methyl-D-erythritol + ATP <=> 2-Phospho-4-(cytidine 5'-diphospho)-2-C-methyl-D-erythritol + ADP (R05634, EC 2.7.1.148). Catalysed by 4-diphosphocytidyl-2-C-methyl-D-erythritol kinase: ispE (ACPDZI_16170).
5. 2-Phospho-4-(cytidine 5'-diphospho)-2-C-methyl-D-erythritol <=> 2-C-Methyl-D-erythritol 2,4-cyclodiphosphate. 2-Phospho-4-(cytidine 5'-diphospho)-2-C-methyl-D-erythritol <=> 2-C-Methyl-D-erythritol 2,4-cyclodiphosphate + CMP (R05637, EC 4.6.1.12). Catalysed by 2-C-methyl-D-erythritol 2,4-cyclodiphosphate synthase: ispF (ACPDZI_03895).
6. 2-C-Methyl-D-erythritol 2,4-cyclodiphosphate <=> 1-Hydroxy-2-methyl-2-butenyl 4-diphosphate. 2-C-Methyl-D-erythritol 2,4-cyclodiphosphate + 2 Reduced ferredoxin <=> 1-Hydroxy-2-methyl-2-butenyl 4-diphosphate + H2O + 2 Oxidized ferredoxin (R08689, EC 1.17.7.1). Catalysed by (E)-4-hydroxy-3-methylbut-2-enyl-diphosphate synthase: ispG (ACPDZI_08815). Alternatively: 1-Hydroxy-2-methyl-2-butenyl 4-diphosphate + H2O + Oxidized flavodoxin <=> 2-C-Methyl-D-erythritol 2,4-cyclodiphosphate + Reduced flavodoxin (R10859, EC 1.17.7.3). Catalysed by (E)-4-hydroxy-3-methylbut-2-enyl-diphosphate synthase: ispG.
7. 1-Hydroxy-2-methyl-2-butenyl 4-diphosphate <=> Isopentenyl diphosphate. Reaction R05884.
8. Isopentenyl diphosphate <=> Dimethylallyl diphosphate. Reaction R01123.

## Reaction sequence 13 (genes listed for only part of it)
1. L-Aspartate <=> 4-Phospho-L-aspartate. Reaction R00480 (ACPDZI_19165, thrA), as in step 1 of reaction sequence 11.
2. 4-Phospho-L-aspartate <=> L-Aspartate 4-semialdehyde. Reaction R02291.
3. L-Aspartate 4-semialdehyde <=> L-Homoserine. L-Homoserine + NAD+ <=> L-Aspartate 4-semialdehyde + NADH + H+ (R01773, EC 1.1.1.3). Catalysed by bifunctional aspartokinase / homoserine dehydrogenase 1: thrA. Alternatively: L-Homoserine + NADP+ <=> L-Aspartate 4-semialdehyde + NADPH + H+ (R01775, EC 1.1.1.3). Catalysed by bifunctional aspartokinase / homoserine dehydrogenase 1: thrA.
4. L-Homoserine <=> O-Phospho-L-homoserine. ATP + L-Homoserine <=> ADP + O-Phospho-L-homoserine (R01771, EC 2.7.1.39). Catalysed by homoserine kinase: thrB (ACPDZI_15465).
5. O-Phospho-L-homoserine <=> L-Threonine. Reaction R01466.

## Reaction sequence 14 (genes listed for only part of it)
1. D-Glucose 1-phosphate <=> ADP-glucose. ATP + D-Glucose 1-phosphate <=> Diphosphate + ADP-glucose (R00948, EC 2.7.7.27). Catalysed by glucose-1-phosphate adenylyltransferase: glgC (ACPDZI_12515), glgC (ACPDZI_14130), glgC (ACPDZI_19625).
2. ADP-glucose <=> Amylose. ADP-glucose + Amylose <=> ADP + Amylose (R02421, EC 2.4.1.21). Catalysed by starch synthase: glgA (ACPDZI_19630).
3. Amylose <=> Starch (R02110, EC 2.4.1.18). Catalysed by 1,4-alpha-glucan branching enzyme: glgB (ACPDZI_18665).
4. Starch <=> Maltodextrin. Starch + n H2O <=> (n+1) Maltodextrin (R11261, EC 3.2.1.68). Catalysed by isoamylase: glgX (ACPDZI_18660), glgX (ACPDZI_23450).
5. Maltodextrin <=> 1-alpha-D-[(1->4)-alpha-D-Glucosyl](n-1)-alpha-D-glucopyranoside. Reaction R01824.
6. 1-alpha-D-[(1->4)-alpha-D-Glucosyl](n-1)-alpha-D-glucopyranoside <=> alpha,alpha-Trehalose. Reaction R11256.

## Reaction sequence 15 (genes listed for only part of it)
1. Ammonia <=> L-Glutamine. Reaction R00253.
2. L-Glutamine <=> Carbamoyl phosphate. 2 ATP + L-Glutamine + HCO3- + H2O <=> 2 ADP + Orthophosphate + L-Glutamate + Carbamoyl phosphate (R00575, EC 6.3.5.5). Catalysed by carbamoyl-phosphate synthase large subunit: carB (ACPDZI_14050); carbamoyl-phosphate synthase small subunit: carA (ACPDZI_14055).
3. Carbamoyl phosphate <=> L-Citrulline. Reaction R01398.
4. L-Citrulline <=> N-(L-Arginino)succinate. ATP + L-Citrulline + L-Aspartate <=> AMP + Diphosphate + N-(L-Arginino)succinate (R01954, EC 6.3.4.5). Catalysed by argininosuccinate synthase: ACPDZI_02360.
5. N-(L-Arginino)succinate <=> L-Arginine. N-(L-Arginino)succinate <=> Fumarate + L-Arginine (R01086, EC 4.3.2.1). Catalysed by argininosuccinate lyase: argH (ACPDZI_02365).
6. L-Arginine <=> CO2 + Ammonia. Reaction R13308.

## Reaction sequence 16 (genes listed for only part of it)
1. Dimethylallyl diphosphate + Isopentenyl diphosphate <=> Geranyl diphosphate. Dimethylallyl diphosphate + Isopentenyl diphosphate <=> Diphosphate + Geranyl diphosphate (R01658, EC 2.5.1.1). Catalysed by farnesyl diphosphate synthase: ispA (ACPDZI_17040).
2. Geranyl diphosphate + Isopentenyl diphosphate <=> trans,trans-Farnesyl diphosphate. Geranyl diphosphate + Isopentenyl diphosphate <=> Diphosphate + trans,trans-Farnesyl diphosphate (R02003, EC 2.5.1.10). Catalysed by farnesyl diphosphate synthase: ispA.
3. trans,trans-Farnesyl diphosphate + Isopentenyl diphosphate <=> Geranylgeranyl diphosphate. Reaction R02061.

## Further reactions
- 3-Oxo-OPC8-CoA <=> OPC6-CoA. OPC6-CoA + Acetyl-CoA <=> CoA + 3-Oxo-OPC8-CoA (R07891, EC 2.3.1.16). Catalysed by acetyl-CoA acyltransferase: fadI (ACPDZI_10485), fadA (ACPDZI_23170).
- 3-Oxo-OPC6-CoA <=> OPC4-CoA. OPC4-CoA + Acetyl-CoA <=> CoA + 3-Oxo-OPC6-CoA (R07895, EC 2.3.1.16). Catalysed by acetyl-CoA acyltransferase: fadI, fadA.
- 3-Oxo-OPC4-CoA <=> (+)-7-Isojasmonic acid CoA. (+)-7-Isojasmonic acid CoA + Acetyl-CoA <=> CoA + 3-Oxo-OPC4-CoA (R07899, EC 2.3.1.16). Catalysed by acetyl-CoA acyltransferase: fadI, fadA.
- Acetyl-CoA <=> Acetoacetyl-CoA. 2 Acetyl-CoA <=> CoA + Acetoacetyl-CoA (R00238, EC 2.3.1.16). Catalysed by acetyl-CoA acyltransferase: fadI, fadA.
- Isochorismate <=> 2-Succinyl-5-enolpyruvyl-6-hydroxy-3-cyclohexene-1-carboxylate. Isochorismate + 2-Oxoglutarate <=> 2-Succinyl-5-enolpyruvyl-6-hydroxy-3-cyclohexene-1-carboxylate + CO2 (R08165, EC 2.2.1.9). Catalysed by 2-succinyl-5-enolpyruvyl-6-hydroxy-3-cyclohexene-1-carboxylate synthase: menD (ACPDZI_02010).
- (1R,6R)-6-Hydroxy-2-succinylcyclohexa-2,4-diene-1-carboxylate <=> 2-Succinylbenzoate. 2-Succinylbenzoate + H2O <=> (1R,6R)-6-Hydroxy-2-succinylcyclohexa-2,4-diene-1-carboxylate (R04031, EC 4.2.1.113). Catalysed by o-succinylbenzoate synthase: menC (ACPDZI_01995).
- 2-Succinylbenzoyl-CoA <=> 1,4-Dihydroxy-2-naphthoyl-CoA. 2-Succinylbenzoyl-CoA <=> 1,4-Dihydroxy-2-naphthoyl-CoA + H2O (R07263, EC 4.1.3.36). Catalysed by naphthoate synthase: menB (ACPDZI_02000).
- Hydrogen peroxide <=> Oxygen. 2 Hydrogen peroxide <=> Oxygen + 2 H2O (R00009, EC 1.11.1.6). Catalysed by catalase: ACPDZI_20825.
- Glycine <=> L-Serine. 5,10-Methylenetetrahydrofolate + Glycine + H2O <=> Tetrahydrofolate + L-Serine (R00945, EC 2.1.2.1). Catalysed by glycine hydroxymethyltransferase: glyA (ACPDZI_17130).
- Glycine <=> Ammonia. Glycine + Tetrahydrofolate + NAD+ <=> 5,10-Methylenetetrahydrofolate + Ammonia + CO2 + NADH + H+ (R01221, EC 1.4.1.27). Catalysed by glycine cleavage system P protein (glycine dehydrogenase): gcvP (ACPDZI_08630); dihydrolipoyl dehydrogenase: lpdA (ACPDZI_19900); glycine cleavage system T protein (aminomethyltransferase): gcvT (ACPDZI_08620); glycine cleavage system H protein: gcvH (ACPDZI_08625).
- GTP <=> 2,5-Diamino-6-(5-phospho-D-ribosylamino)pyrimidin-4(3H)-one. GTP + 4 H2O <=> Formate + 2,5-Diamino-6-(5-phospho-D-ribosylamino)pyrimidin-4(3H)-one + 2 Orthophosphate (R00425, EC 3.5.4.25). Catalysed by GTP cyclohydrolase II: ribA (ACPDZI_09060); 3,4-dihydroxy 2-butanone 4-phosphate synthase / GTP cyclohydrolase II: ribBA (ACPDZI_17100).
- D-Ribulose 5-phosphate <=> L-3,4-Dihydroxybutan-2-one 4-phosphate. D-Ribulose 5-phosphate <=> L-3,4-Dihydroxybutan-2-one 4-phosphate + Formate (R07281, EC 4.1.99.12). Catalysed by 3,4-dihydroxy 2-butanone 4-phosphate synthase: ribB (ACPDZI_06295); 3,4-dihydroxy 2-butanone 4-phosphate synthase / GTP cyclohydrolase II: ribBA.
- 5-Amino-6-(1-D-ribitylamino)uracil + L-3,4-Dihydroxybutan-2-one 4-phosphate <=> 6,7-Dimethyl-8-(D-ribityl)lumazine. 5-Amino-6-(1-D-ribitylamino)uracil + L-3,4-Dihydroxybutan-2-one 4-phosphate <=> 6,7-Dimethyl-8-(D-ribityl)lumazine + 2 H2O + Orthophosphate (R04457, EC 2.5.1.78). Catalysed by 6,7-dimethyl-8-ribityllumazine synthase: ribH (ACPDZI_17085).
- 4-Hydroxybenzoate + all-trans-Polyprenyl diphosphate <=> 4-Hydroxy-3-polyprenylbenzoate. all-trans-Polyprenyl diphosphate + 4-Hydroxybenzoate <=> 4-Hydroxy-3-polyprenylbenzoate + Diphosphate (R05000, EC 2.5.1.39). Catalysed by 4-hydroxybenzoate polyprenyltransferase: ubiA (ACPDZI_00185).
- 2-Polyprenyl-6-hydroxyphenol <=> 2-Polyprenyl-6-methoxyphenol. 2-Polyprenyl-6-hydroxyphenol + S-Adenosyl-L-methionine <=> 2-Polyprenyl-6-methoxyphenol + S-Adenosyl-L-homocysteine (R08769, EC 2.1.1.222). Catalysed by 2-polyprenyl-6-hydroxyphenyl methylase / 3-demethylubiquinone-9 3-methyltransferase: ubiG (ACPDZI_11450).
- 2-Polyprenyl-6-methoxyphenol <=> 2-Methoxy-6-all-trans-polyprenyl-1,4-benzoquinol. 2-Polyprenyl-6-methoxyphenol + Oxygen <=> 2-Methoxy-6-all-trans-polyprenyl-1,4-benzoquinol + H2O (R12658, EC 1.14.13.-). Catalysed by 2-octaprenyl-6-methoxyphenol hydroxylase: ubiH (ACPDZI_08610).
- 3-Demethylubiquinol <=> Ubiquinol. S-Adenosyl-L-methionine + 3-Demethylubiquinol <=> S-Adenosyl-L-homocysteine + Ubiquinol (R12657, EC 2.1.1.64). Catalysed by 2-polyprenyl-6-hydroxyphenyl methylase / 3-demethylubiquinone-9 3-methyltransferase: ubiG.
- D-Mannose 6-phosphate <=> D-Mannose 1-phosphate (R01818, EC 5.4.2.8). Catalysed by phosphomannomutase: ACPDZI_14795.
- Anthraniloyl-CoA <=> 2-Methylquinolin-4-ol. Anthraniloyl-CoA + 2 Malonyl-CoA <=> 2-Methylquinolin-4-ol + 3 CO2 + 3 CoA (R12049, EC 2.3.1.-). Catalysed by acyl carrier protein: ACPDZI_17455.
- Validone 7-phosphate <=> Validamine 7-phosphate (R11238). Catalysed by validone 7-phosphate aminotransferase: ACPDZI_12635.
- Indoleglycerol phosphate <=> Indole. Indoleglycerol phosphate <=> Indole + D-Glyceraldehyde 3-phosphate (R02340, EC 4.2.1.20). Catalysed by tryptophan synthase alpha chain: trpA.
- L-Methionine <=> S-Adenosyl-L-methionine. Orthophosphate + Diphosphate + S-Adenosyl-L-methionine <=> ATP + L-Methionine + H2O (R00177, EC 2.5.1.6). Catalysed by S-adenosylmethionine synthetase: metK (ACPDZI_16030).
- 2-Polyprenylphenol <=> 2-Polyprenyl-6-hydroxyphenol. 2-Polyprenylphenol + Prephenate + Acceptor <=> 2-Polyprenyl-6-hydroxyphenol + Phenylpyruvate + CO2 + Reduced acceptor (R13439, EC 1.97.1.15). Catalysed by 2-(all-trans-polyprenyl)phenol 6-hydroxylase (prephenate) UbiU: ubiU (ACPDZI_08730).
- 5-Methoxy-2-methyl-3-(all-trans-polyprenyl)benzene-1,4-diol <=> 3-Demethylubiquinol. 5-Methoxy-2-methyl-3-(all-trans-polyprenyl)benzene-1,4-diol + Prephenate + Acceptor <=> 3-Demethylubiquinol + Phenylpyruvate + CO2 + Reduced acceptor (R13441, EC 1.97.1.15). Catalysed by 2-(all-trans-polyprenyl)phenol 6-hydroxylase (prephenate) UbiU: ubiU.
- 3-Methyl-2-oxobutanoic acid <=> 2-Dehydropantoate. 5,10-Methylenetetrahydrofolate + 3-Methyl-2-oxobutanoic acid + H2O <=> Tetrahydrofolate + 2-Dehydropantoate (R01226, EC 2.1.2.11). Catalysed by 3-methyl-2-oxobutanoate hydroxymethyltransferase: panB (ACPDZI_18255).
- (R)-Pantoate + beta-Alanine <=> Pantothenate. ATP + (R)-Pantoate + beta-Alanine <=> AMP + Diphosphate + Pantothenate (R02473, EC 6.3.2.1). Catalysed by pantoate--beta-alanine ligase: panC (ACPDZI_18260).

Name of this pathway: Biosynthesis of secondary metabolites - Aeromonas oralensis
KEGG pathway aoj01110
Class: Pathway map
